One subsystem of Lactobacillus brevis AG48 (Tjmoutinho/Lactobacillus), a genome-scale metabolic model of Levilactobacillus brevis AG48: 10 reactions and 5 genes.
The model file names no subsystems; reactions are grouped by the subsystem or pathway that their identifiers have in BiGG, VMH, KEGG or MetaCyc, so a group may be only a fragment of its pathway.

1. ATP:pantothenate 4'-phosphotransferase, EC 2.7.1.33
   ATP + PAN <=> ADP + H+ + 4-phosphopantothenate  (cytosol)
   Genes: 1384064_._3_._peg_._1776 or 1384064_._3_._peg_._1776

2. (R)-4'-Phosphopantothenate:L-cysteine ligase, EC 6.3.2.5
   CTP + L-Cysteine + 4-phosphopantothenate => PPi + CMP + 2 H+ + (R)-4'-Phosphopantothenoyl-L-cysteine  (cytosol)
   Genes: 1384064_._3_._peg_._270

3. ATP:pantothenate 4'-phosphotransferase, EC 2.7.1.33
   ATP + N-Pantothenoylcysteine <=> ADP + H+ + (R)-4'-Phosphopantothenoyl-L-cysteine  (cytosol)
   Genes: 1384064_._3_._peg_._1776

4. N-[(R)-4'-Phosphopantothenoyl]-L-cysteine carboxy-lyase, EC 4.1.1.36
   H+ + (R)-4'-Phosphopantothenoyl-L-cysteine => CO2 + Phosphopantetheine  (cytosol)
   Genes: 1384064_._3_._peg_._270 and 1384064_._3_._peg_._270

5. ATP:pantetheine-4'-phosphate adenylyltransferase, EC 2.7.7.3
   ATP + Phosphopantetheine <=> PPi + Dephospho-CoA  (cytosol)
   Genes: 1384064_._3_._peg_._2109

6. ATP:dephospho-CoA 3'-phosphotransferase, EC 2.7.1.24
   ATP + Dephospho-CoA => ADP + CoA + H+  (cytosol)
   Genes: 1384064_._3_._peg_._341

7. ATP:pantothenate 4'-phosphotransferase, EC 2.7.1.33, 2.7.1.34
   ATP + Pantetheine <=> ADP + H+ + Phosphopantetheine  (cytosol)
   Genes: 1384064_._3_._peg_._1776

8. (R)-4'-Phosphopantothenate:L-cysteine ligase, EC 6.3.2.5, 6.3.2.51
   ATP + L-Cysteine + 4-phosphopantothenate => PPi + AMP + 2 H+ + (R)-4'-Phosphopantothenoyl-L-cysteine  (cytosol)
   Genes: 1384064_._3_._peg_._270

9. (R)-Pantoate:NADP+ 2-oxidoreductase, EC 1.1.1.169
   NADP + Pantoate <=> NADPH + H+ + 2-Dehydropantoate  (cytosol)
   Genes: 1384064_._3_._peg_._1402 or 1384064_._3_._peg_._1402

10. CoA:apo-[acyl-carrier-protein] pantetheinephosphotransferase, EC 2.7.8.-, 2.7.8.7
   CoA + apo-ACP => Adenosine 3-5-bisphosphate + ACP  (cytosol)

Genes: 1384064_._3_._peg_._270, 1384064_._3_._peg_._341, 1384064_._3_._peg_._2109, 1384064_._3_._peg_._1776, 1384064_._3_._peg_._1402

Subsystem: Pantothenate and CoA biosynthesis